# Phosphatidylethanolamine Biosynthesis PE(16:0/20:3(5Z,8Z,11Z)) (SMP0087576, PW088595)

Organism: Rattus norvegicus
Category: Metabolic
Propagated by homology from PW016030

## Summary
Phosphatidylethanolamines (PE) are a class of phospholipids that incorporate a phosphoric acid headgroup into a diacylglycerol backbone. They are the second most abundant phospholipid in eukaryotic cell membranes, and contrary to phosphatidylcholine, it is concentrated with phosphatidylserine in the cell membrane's inner leaflet. In the visualization, all enzymes that are dark green in colour are membrane-localized. The first pathway synthesizes phosphatidylethanolamine from ethanolamine via the Kennedy pathway. First, the cytosol-localized enzyme choline/ethanolamine kinase catalyzes the conversion of choline into phosphocholine. Second, choline-phosphate cytidylyltransferase, localized to the endoplasmic reticulum membrane, catalyzes the conversion of phosphocholine to CDP-choline. Last, choline/ethanolaminephosphotransferase catalyzes phosphatidylcholine biosynthesis from CDP-choline. It requires either magnesium or manganese ions as cofactors. Phosphatidylethanolamine is also synthesized from phosphatidylserine at the mitochondrial inner membrane by phosphatidylserine decarboxylase. Phosphatidylserine, itself, is synthesized using a base-exchange reaction with phosphatidylcholine. This reaction is catalyzed by phosphatidylserine synthase which is located in the endoplasmic reticulum membrane.

## Steps
1. L-Serine + PC(16:0/20:3(5Z,8Z,11Z)) => Choline + PS(16:0/20:3(5Z,8Z,11Z)); enzyme: Phosphatidylserine synthase 1 (Ptdss1); EC 2.7.8.-
2. Transport: PS(16:0/20:3(5Z,8Z,11Z)) [Endoplasmic Reticulum Membrane] => PS(16:0/20:3(5Z,8Z,11Z)) [Mitochondrial Inner Membrane]
3. PS(16:0/20:3(5Z,8Z,11Z)) => PE(16:0/20:3(5Z,8Z,11Z)) + Carbon dioxide; enzyme: Phosphatidylserine decarboxylase proenzyme, mitochondrial (Pisd)
4. Transport: PE(16:0/20:3(5Z,8Z,11Z)) [Endoplasmic Reticulum Membrane] => PE(16:0/20:3(5Z,8Z,11Z)) [Mitochondrial Inner Membrane]
5. Ethanolamine + Adenosine triphosphate => Adenosine diphosphate + Hydrogen Ion + O-Phosphoethanolamine; enzyme: Choline/ethanolamine kinase (Chka); EC 2.7.1.82
6. Cytidine triphosphate + O-Phosphoethanolamine => CDP-Ethanolamine + Pyrophosphate; enzyme: Ethanolamine-phosphate cytidylyltransferase (Pcyt2); EC 2.7.7.14
7. CDP-Ethanolamine + DG(16:0/20:3(5Z,8Z,11Z)/0:0) => Cytidine monophosphate + PE(16:0/20:3(5Z,8Z,11Z)); enzyme: Cholinephosphotransferase 1 (Chpt1)

## Linked pathways
Phosphatidylcholine Biosynthesis via PC(16:0/20:3(5Z,8Z,11Z))

## Proteins
Phosphatidylserine decarboxylase proenzyme, mitochondrial (Pisd, D3ZAW2); Phosphatidylserine synthase 1 (Ptdss1, Q5PQL5); Ethanolamine-phosphate cytidylyltransferase (Pcyt2, O88637); Choline kinase alpha (Chka, Q01134); Cholinephosphotransferase 1 (Chpt1, Q66H21)

## Metabolites
Adenosine diphosphate; Adenosine triphosphate; CDP-Ethanolamine; Carbon dioxide; Choline; Cytidine monophosphate; Cytidine triphosphate; DG(16:0/20:3(5Z,8Z,11Z)/0:0); Ethanolamine; Hydrogen Ion; L-Serine; O-Phosphoethanolamine; PC(16:0/20:3(5Z,8Z,11Z)); PE(16:0/20:3(5Z,8Z,11Z)); PS(16:0/20:3(5Z,8Z,11Z)); Pyrophosphate